# Nucleotide metabolism - Acetobacter pomorum
KEGG pathway apom01232
Organism: Acetobacter pomorum (Prokaryotes > Bacteria > Alphaproteobacteria > Acetobacter)
Genes are placed on KEGG's reference pathway by orthology. The organism may not use every step.
Only part of this genome's gene assignments is listed here.
Class: Pathway map

## Deoxyribonucleotide biosynthesis, ADP/GDP/CDP/UDP => dATP/dGTP/dCTP/dUTP (module M00053, complete in this genome)
Step 1: ADP => dADP. dADP + Thioredoxin disulfide + H2O <=> Thioredoxin + ADP (R02017, EC 1.17.4.1). Catalysed by ribonucleoside-diphosphate reductase alpha chain: CPF11_02125, CPF11_06155; ribonucleoside-diphosphate reductase beta chain: CPF11_02120.
Step 2: dADP <=> dATP. ATP + dADP <=> ADP + dATP (R01137, EC 2.7.4.6). Catalysed by nucleoside-diphosphate kinase: CPF11_10410.
Step 3: New starting compound: GDP => dGDP. dGDP + Thioredoxin disulfide + H2O <=> GDP + Thioredoxin (R02019, EC 1.17.4.1). Catalysed by ribonucleoside-diphosphate reductase alpha chain: CPF11_02125, CPF11_06155; ribonucleoside-diphosphate reductase beta chain: CPF11_02120.
Step 4: dGDP <=> dGTP. ATP + dGDP <=> ADP + dGTP (R01857, EC 2.7.4.6). Catalysed by nucleoside-diphosphate kinase: CPF11_10410.
Step 5: New starting compound: CDP => dCDP. dCDP + Thioredoxin disulfide + H2O <=> Thioredoxin + CDP (R02024, EC 1.17.4.1). Catalysed by ribonucleoside-diphosphate reductase alpha chain: CPF11_02125, CPF11_06155; ribonucleoside-diphosphate reductase beta chain: CPF11_02120.
Step 6: dCDP <=> dCTP. ATP + dCDP <=> ADP + dCTP (R02326, EC 2.7.4.6). Catalysed by nucleoside-diphosphate kinase: CPF11_10410.
Step 7: New starting compound: UDP <=> dUDP. dUDP + Thioredoxin disulfide + H2O <=> Thioredoxin + UDP (R02018, EC 1.17.4.1). Catalysed by ribonucleoside-diphosphate reductase alpha chain: CPF11_02125, CPF11_06155; ribonucleoside-diphosphate reductase beta chain: CPF11_02120.
Step 8: dUDP <=> dUTP. ATP + dUDP <=> ADP + dUTP (R02331, EC 2.7.4.6). Catalysed by nucleoside-diphosphate kinase: CPF11_10410.

## Pyrimidine deoxyribonucleotide biosynthesis, UDP => dTTP (module M00938, complete in this genome)
Step 1: UDP <=> dUDP. Reaction R02018 (CPF11_02125, CPF11_06155, CPF11_02120), as in step 7 of module M00053.
Step 2: dUDP <=> dUTP. Reaction R02331 (CPF11_10410), as in step 8 of module M00053.
Step 3: dUTP => dUMP. dUTP + H2O <=> dUMP + Diphosphate (R02100, EC 3.6.1.23). Catalysed by dUTP diphosphatase: CPF11_01250.
Step 4: dUMP => dTMP. 5,10-Methylenetetrahydrofolate + dUMP + NADPH + H+ <=> Tetrahydrofolate + dTMP + NADP+ (R06613, EC 2.1.1.148). Catalysed by thymidylate synthase (FAD): CPF11_08290.
Step 5: dTMP => dTDP. ATP + dTMP <=> ADP + dTDP (R02094, EC 2.7.4.9). Catalysed by dTMP kinase: tmk (CPF11_01700).
Step 6: dTDP <=> dTTP. ATP + dTDP <=> ADP + dTTP (R02093, EC 2.7.4.6). Catalysed by nucleoside-diphosphate kinase: CPF11_10410.

## Guanine ribonucleotide biosynthesis, IMP => GDP,GTP (module M00050, complete in this genome)
Step 1: IMP => Xanthosine 5'-phosphate. IMP + NAD+ + H2O <=> Xanthosine 5'-phosphate + NADH + H+ (R01130, EC 1.1.1.205). Catalysed by IMP dehydrogenase: CPF11_12625.
Step 2: Xanthosine 5'-phosphate => GMP. ATP + Xanthosine 5'-phosphate + Ammonia <=> AMP + Diphosphate + GMP (R01230, EC 6.3.5.2). Catalysed by GMP synthase (glutamine-hydrolysing): CPF11_09270. Alternatively: ATP + Xanthosine 5'-phosphate + L-Glutamine + H2O <=> AMP + Diphosphate + GMP + L-Glutamate (R01231, EC 6.3.5.2). Catalysed by GMP synthase (glutamine-hydrolysing): CPF11_09270.
Step 3: GMP <=> GDP. ATP + GMP <=> ADP + GDP (R00332, EC 2.7.4.8). Catalysed by guanylate kinase: CPF11_04010.
Step 4: GDP <=> GTP. ATP + GDP <=> ADP + GTP (R00330, EC 2.7.4.6). Catalysed by nucleoside-diphosphate kinase: CPF11_10410.

## Pyrimidine ribonucleotide biosynthesis, UMP => UDP/UTP,CDP/CTP (module M00052, complete in this genome)
Step 1: UMP <=> UDP. ATP + UMP <=> ADP + UDP (R00158, EC 2.7.4.22). Catalysed by uridylate kinase: CPF11_04205.
Step 2: UDP <=> UTP. ATP + UDP <=> ADP + UTP (R00156, EC 2.7.4.6). Catalysed by nucleoside-diphosphate kinase: CPF11_10410.
Step 3: UTP => CTP. ATP + UTP + Ammonia <=> ADP + Orthophosphate + CTP (R00571, EC 6.3.4.2). Catalysed by CTP synthase: CPF11_01300. Alternatively: ATP + UTP + L-Glutamine + H2O <=> ADP + Orthophosphate + CTP + L-Glutamate (R00573, EC 6.3.4.2). Catalysed by CTP synthase: CPF11_01300.
Step 4: CTP <=> CDP. ATP + CDP <=> ADP + CTP (R00570, EC 2.7.4.6). Catalysed by nucleoside-diphosphate kinase: CPF11_10410.

## Adenine ribonucleotide biosynthesis, IMP => ADP,ATP (module M00049, complete in this genome)
Step 1: IMP => N6-(1,2-Dicarboxyethyl)-AMP. GTP + IMP + L-Aspartate <=> GDP + Orthophosphate + N6-(1,2-Dicarboxyethyl)-AMP (R01135, EC 6.3.4.4). Catalysed by adenylosuccinate synthase: CPF11_05745.
Step 2: N6-(1,2-Dicarboxyethyl)-AMP => AMP. N6-(1,2-Dicarboxyethyl)-AMP <=> Fumarate + AMP (R01083, EC 4.3.2.2). Catalysed by adenylosuccinate lyase: CPF11_01400.
Step 3: AMP <=> ADP. ATP + AMP <=> 2 ADP (R00127, EC 2.7.4.3). Catalysed by adenylate kinase: CPF11_02675.
Step 4: ADP <=> ATP. ATP + NDP <=> ADP + Nucleoside triphosphate (R00331, EC 2.7.4.6). Catalysed by nucleoside-diphosphate kinase: CPF11_10410.

## Guanine ribonucleotide degradation, GMP => Urate (module M00959, partly present)
Step 1: GMP => Guanosine. Reaction R01227.
Step 2: Guanosine <=> Guanine. Guanosine + Orthophosphate <=> Guanine + alpha-D-Ribose 1-phosphate (R02147, EC 2.4.2.1). Catalysed by purine-nucleoside/S-methyl-5'-thioadenosine phosphorylase / adenosine deaminase: CPF11_09150.
Step 3: Guanine => Xanthine. Guanine + H2O <=> Xanthine + Ammonia (R01676, EC 3.5.4.3). Catalysed by guanine deaminase: guaD (CPF11_00950).
Step 4: Xanthine => Urate. Xanthine + NAD+ + H2O <=> Urate + NADH + H+ (R02103, EC 1.17.1.4). Catalysed by xanthine dehydrogenase small subunit: xdhA (CPF11_00985); xanthine dehydrogenase large subunit: xdhB (CPF11_00990).

## Further reactions
- Adenosine => Inosine. Adenosine + H2O <=> Inosine + Ammonia (R01560, EC 3.5.4.4). Catalysed by purine-nucleoside/S-methyl-5'-thioadenosine phosphorylase / adenosine deaminase: CPF11_09150.
- Inosine <=> Hypoxanthine. Inosine + Orthophosphate <=> Hypoxanthine + alpha-D-Ribose 1-phosphate (R01863, EC 2.4.2.1). Catalysed by purine-nucleoside/S-methyl-5'-thioadenosine phosphorylase / adenosine deaminase: CPF11_09150.
- Hypoxanthine => Xanthine. Hypoxanthine + NAD+ + H2O <=> Xanthine + NADH + H+ (R01768, EC 1.17.1.4). Catalysed by xanthine dehydrogenase small subunit: xdhA; xanthine dehydrogenase large subunit: xdhB.
- Adenine <=> AMP. AMP + Diphosphate <=> Adenine + 5-Phospho-alpha-D-ribose 1-diphosphate (R00190, EC 2.4.2.7). Catalysed by adenine phosphoribosyltransferase: CPF11_06930.
- dGTP => Deoxyguanosine. dGTP + H2O <=> Deoxyguanosine + Triphosphate (R01856, EC 3.1.5.1). Catalysed by dGTPase: CPF11_09995.
- Guanine => GMP. GMP + Diphosphate <=> Guanine + 5-Phospho-alpha-D-ribose 1-diphosphate (R01229, EC 2.4.2.22). Catalysed by xanthine phosphoribosyltransferase: CPF11_11420.
- dGMP <=> dGDP. ATP + dGMP <=> ADP + dGDP (R02090, EC 2.7.4.8). Catalysed by guanylate kinase: CPF11_04010.
- Uracil => UMP. UMP + Diphosphate <=> Uracil + 5-Phospho-alpha-D-ribose 1-diphosphate (R00966, EC 2.4.2.9). Catalysed by uracil phosphoribosyltransferase: CPF11_11410.
- CMP <=> CDP. ATP + CMP <=> ADP + CDP (R00512, EC 2.7.4.25). Catalysed by CMP/dCMP kinase: CPF11_07050.
- dUMP => dUDP. ATP + dUMP <=> ADP + dUDP (R02098, EC 2.7.4.9). Catalysed by dTMP kinase: tmk.
- dCMP <=> dCDP. ATP + dCMP <=> ADP + dCDP (R01665, EC 2.7.4.25). Catalysed by CMP/dCMP kinase: CPF11_07050.
- dCTP => dUTP. dCTP + H2O <=> dUTP + Ammonia (R02325, EC 3.5.4.13). Catalysed by dCTP deaminase: CPF11_05330.
- dTTP => dTMP. dTTP + H2O <=> dTMP + Diphosphate (R11323, EC 3.6.1.9). Catalysed by nucleoside triphosphate diphosphatase: CPF11_05665.
- Adenosine <=> Adenine. Adenosine + Orthophosphate <=> Adenine + alpha-D-Ribose 1-phosphate (R01561, EC 2.4.2.1). Catalysed by purine-nucleoside/S-methyl-5'-thioadenosine phosphorylase / adenosine deaminase: CPF11_09150.
- Xanthine => Xanthosine 5'-phosphate. Xanthosine 5'-phosphate + Diphosphate <=> Xanthine + 5-Phospho-alpha-D-ribose 1-diphosphate (R02142, EC 2.4.2.22). Catalysed by xanthine phosphoribosyltransferase: CPF11_11420.
- ATP => AMP. ATP + H2O <=> AMP + Diphosphate (R00087, EC 3.6.1.9). Catalysed by nucleoside triphosphate diphosphatase: CPF11_05665.
- GTP => GMP. GTP + H2O <=> GMP + Diphosphate (R00426, EC 3.6.1.9). Catalysed by nucleoside triphosphate diphosphatase: CPF11_05665.
- UTP => UMP. UTP + H2O <=> UMP + Diphosphate (R00662, EC 3.6.1.9). Catalysed by nucleoside triphosphate diphosphatase: CPF11_05665.
- CTP => CMP. CTP + H2O <=> CMP + Diphosphate (R00515, EC 3.6.1.9). Catalysed by nucleoside triphosphate diphosphatase: CPF11_05665.
- XTP => Xanthosine 5'-phosphate. XTP + H2O <=> Xanthosine 5'-phosphate + Diphosphate (R02720, EC 3.6.1.66). Catalysed by XTP/dITP diphosphohydrolase: rdgB (CPF11_07030).
- dIDP <=> dITP. ATP + dIDP <=> ADP + dITP (R03530, EC 2.7.4.6). Catalysed by nucleoside-diphosphate kinase: CPF11_10410.
- dITP => 2'-Deoxyinosine 5'-phosphate. dITP + H2O <=> 2'-Deoxyinosine 5'-phosphate + Diphosphate (R03531, EC 3.6.1.66). Catalysed by XTP/dITP diphosphohydrolase: rdgB.
- IDP <=> ITP. ATP + IDP <=> ADP + ITP (R00722, EC 2.7.4.6). Catalysed by nucleoside-diphosphate kinase: CPF11_10410.
- dAMP <=> dADP. ATP + dAMP <=> ADP + dADP (R01547, EC 2.7.4.3). Catalysed by adenylate kinase: CPF11_02675.

## Modules complete in this genome
- Adenine ribonucleotide biosynthesis, IMP => ADP,ATP (M00049)
- Guanine ribonucleotide biosynthesis, IMP => GDP,GTP (M00050)
- Pyrimidine ribonucleotide biosynthesis, UMP => UDP/UTP,CDP/CTP (M00052)
- Deoxyribonucleotide biosynthesis, ADP/GDP/CDP/UDP => dATP/dGTP/dCTP/dUTP (M00053)
- Pyrimidine deoxyribonucleotide biosynthesis, UDP => dTTP (M00938)
